workspaceTestingODEs (franciscozorrilla/Chalmers-iGEM2018): Butanoate metabolism
Organism: an organism or community that the file does not name
5 reactions.

1. butanoyl-CoA:phosphate butanoyltransferase (R01174), EC 2.3.1.19
   Phosphate + Butanoyl-CoA <-> CoA + Butanoylphosphate  (c_bth)

2. ATP:butanoate 1-phosphotransferase (R01688), EC 2.7.2.7
   ATP + Butanoic acid <-> ADP + Butanoylphosphate  (c_bth)

3. 2-Acetolactate pyruvate-lyase (carboxylating) (R03050), EC 2.2.1.6
   Thiamine diphosphate + 2-Acetolactate -> Pyruvate + 2-(alpha-Hydroxyethyl)thiamine diphosphate  (c_bth)

4. rxn02527 (R03544), EC 1.1.1.-
   NADH + Butanal <-> NAD+ + 1-Butanol  (c_bth)

5. rxn02528 (R03545), EC 1.1.1.-
   NADPH + Butanal <-> NADP+ + 1-Butanol  (c_bth)